One subsystem of Path2Models BMID000000142745, a genome-scale metabolic model of Chlamydia psittaci VS225: 12 reactions and 20 genes.
The model assigns no subsystems; reactions are grouped by the KEGG pathway of their KEGG reaction, so a group may be only a fragment of its pathway. Arrows are two-way because the pipeline did not curate directions.

- ADP + phosphate + succinyl-CoA(5-) ⇌ CoA + succinate(2-) + ATP in the intracellular. Succinate:CoA ligase (ADP-forming) (EC 6.2.1.4, 6.2.1.5), encoded by B600_0894 or B600_0895.
- H(+) + succinate(2-) + FAD ⇌ H(+) + FADH2 + fumarate(2-) in the intracellular. Succinate:(acceptor) oxidoreductase (EC 1.3.5.1, 1.3.99.1), encoded by B600_1105 or B600_1106 or B600_1107.
- H2O + fumarate(2-) ⇌ (S)-malate in the intracellular. (S)-malate hydro-lyase (fumarate-forming) (EC 4.2.1.2), encoded by B600_0854.
- H(+) + NADH(2-) + oxaloacetate ⇌ NAD(+) + (S)-malate in the intracellular. (S)-malate:NAD+ oxidoreductase (EC 1.1.1.299, 1.1.1.37, 1.1.1.38), encoded by B600_0839.
- succinyl-CoA(5-) + (S)-malate ⇌ (S)-malyl-CoA + succinate(2-) in the intracellular. succinyl-CoA:malate CoA-transferase (EC 2.8.3.-), encoded by B600_0894 or B600_0895.
- H(+) + malonyl-CoA(5-) + ADP + phosphate ⇌ acetyl-CoA(4-) + ATP + bicarbonate in the intracellular. Acetyl-CoA:carbon-dioxide ligase (ADP-forming) (EC 6.4.1.2), encoded by B600_0403 or B600_0442 or B600_0641.
- H(+) + CO(2) + reduced ferredoxin + acetyl-CoA(4-) ⇌ CoA + oxidized ferredoxin + pyruvate in the intracellular. pyruvate:ferredoxin 2-oxidoreductase (CoA-acetylating) (EC 1.2.7.-, 1.2.7.1), encoded by B600_0553 or B600_0554 or B600_0555 or B600_1063.
- 2 H(+) + CO(2) + 2 reduced ferredoxin + succinyl-CoA(5-) ⇌ CoA + 2 oxidized ferredoxin + 2-oxoglutarate in the intracellular. 2-oxoglutarate:ferredoxin oxidoreductase (decarboxylating) (EC 1.2.7.3), encoded by B600_0258 or B600_0487 or B600_0488 or B600_1063.
- H2O + pyruvate + ATP ⇌ 2 H(+) + AMP + phosphoenolpyruvate + phosphate in the intracellular. ATP:pyruvate,water phosphotransferase (EC 2.7.9.2), encoded by B600_0774.
- H(+) + oxaloacetate + phosphate ⇌ CO(2) + H2O + phosphoenolpyruvate in the intracellular. phosphate:oxaloacetate carboxy-lyase (adding phosphate;phosphoenolpyruvate-forming) (EC 4.1.1.31), encoded by B600_1043.
- (6R)-5,10-methylenetetrahydrofolate + NADP(+) ⇌ (6R)-5,10-methenyltetrahydrofolate + NADPH in the intracellular. 5,10-methylenetetrahydrofolate:NADP+ oxidoreductase (EC 1.5.1.5), encoded by B600_0523.
- H2O + (6R)-5,10-methenyltetrahydrofolate ⇌ H(+) + 10-formyltetrahydrofolate(2-) in the intracellular. 5,10-Methenyltetrahydrofolate 5-hydrolase (decyclizing) (EC 3.5.4.9, 6.3.4.3), encoded by B600_0523.

Subsystem: Carbon fixation pathways in prokaryotes